Stanieria-Cyanosphaera (paromita98/RECONSTRUCTION-OF-GENOME-SCALE-METABOLIC-MODEL): phosphatidylcholine biosynthesis IV
Organism: Stanieria cyanosphaera
3 reactions.

- S-Adenosyl-L-methionine + Phosphoethanolamine ⇌ H+ + S-Adenosyl-homocysteine + N-Methylethanolamine phosphate in the cytosol. S-Adenosyl-L-methionine:ethanolamine-phosphate N-methyltransferase (EC 2.1.1.103), no gene assigned.
- H+ + S-Adenosyl-homocysteine + Phosphocholine → S-Adenosyl-L-methionine + Phosphodimethylethanolamine in the cytosol. S-Adenosyl-L-methionine:phosphodimethylethanolamine N-methyltransferase (EC 2.1.1.103), no gene assigned.
- S-Adenosyl-L-methionine + N-Methylethanolamine phosphate → H+ + S-Adenosyl-homocysteine + Phosphodimethylethanolamine in the cytosol. S-Adenosyl-L-methionine:methylethanolamine phosphate N-methyltransferase (EC 2.1.1.103), no gene assigned.